Product (YiannisVasilas/Project): Purine metabolism
Organism: an organism or community that the file does not name
22 reactions and 44 genes.
The model file names no subsystems; reactions are grouped by the subsystem or pathway that their identifiers have in BiGG, VMH, KEGG or MetaCyc, so a group may be only a fragment of its pathway.

- dADP + H + Phosphoenolpyruvate → dATP + Pyruvate in the cytosol. pyruvate kinase (EC 2.7.1.40), encoded by 129_35 or 103_5 or 110_6.
- ATP + dADP ⇌ ADP + dATP in the cytosol. nucleoside diphosphate kinase (EC 2.7.4.6), encoded by 150_2 or 38_19 or 129_66.
- dGDP + H + Phosphoenolpyruvate → dGTP + Pyruvate in the cytosol. pyruvate kinase (EC 2.7.1.40), encoded by 129_35 or 103_5 or 110_6.
- ATP + Glycine + 5-Phosphoribosylamine ⇌ ADP + 5'-Phosphoribosylglycinamide + H + Orthophosphate in the cytosol. phosphoribosylamine--glycine ligase (EC 6.3.4.13), encoded by 130_45 or 12_31 or 110_5.
- ATP + 5'-Phosphoribosyl-N-formylglycinamide + L-Glutamine + H2O ⇌ ADP + 2-(Formamido)-N1-(5'-phosphoribosyl)acetamidine + L-Glutamate + H + Orthophosphate in the cytosol. phosphoribosylformylglycinamidine (FGAM) synthetase (EC 6.3.5.3), encoded by 67_7 or 148_18 or 74_35 or 17_10 or 74_36 or 11_30 or 12_31 or 112_46 or 83_35 or 11_29 or 111_155 or 87_55.
- ATP + 2-(Formamido)-N1-(5'-phosphoribosyl)acetamidine → ADP + Aminoimidazoleribotide + 2 H + Orthophosphate in the cytosol. phosphoribosylaminoimidazole synthetase (EC 6.3.3.1), encoded by 12_31 or 12_32 or 68_1 or 110_5.
- 1-(5-Phospho-D-ribosyl)-5-amino-4-imidazolecarboxylate + L-Aspartate + ATP ⇌ 1-(5'-Phosphoribosyl)-5-amino-4-(N-succinocarboxamide)-imidazole + ADP + H + Orthophosphate in the cytosol. phosphoribosylaminoimidazole-succinocarboxamide synthase (EC 6.3.2.6), encoded by 128_11 or 11_31 or 70_7 or 152_4 or 70_8.
- GMP + Diphosphate ⇌ Guanine + 5-Phospho-alpha-D-ribose1-diphosphate in the cytosol. adenine phosphoribosyltransferase (EC 2.4.2.22, 2.4.2.7, 2.4.2.8), encoded by 102_7.
- Guanosine + H2O ⇌ Guanine + D-Ribose in the cytosol. nucleoside hydrolase (EC 3.2.2.1, 3.2.2.8), no gene assigned.
- GMP + H2O → Guanosine + Orthophosphate in the cytosol. 5-nucleotidase (EC 3.1.3.5), encoded by 73_105 or 111_178 or 68_13 or 113_143.
- ATP + IDP ⇌ ADP + ITP in the cytosol. nucleoside diphosphate kinase (EC 2.7.4.6), encoded by 150_2 or 38_19 or 129_66.
- L-Aspartate + GTP + IMP → N6-(1,2-Dicarboxyethyl)-AMP + GDP + 2 H + Orthophosphate in the cytosol. adenylosuccinate synthetase (EC 6.3.4.4), encoded by 132_62.
- AMP + ATP → 2 ADP in the cytosol. adenylate kinase (EC 2.7.4.3), encoded by 107_27 or 113_96 or 88_25 or 70_33 or 38_19 or 129_66 or 128_112.
- ATP + UDP ⇌ ADP + UTP in the cytosol. nucleoside diphosphate kinase (EC 2.7.4.6), encoded by 150_2 or 38_19 or 129_66.
- ATP + CDP ⇌ ADP + CTP in the cytosol. nucleoside diphosphate kinase (EC 2.7.4.6), encoded by 150_2 or 38_19 or 129_66.
- ATP + dTDP ⇌ ADP + dTTP in the cytosol. nucleoside diphosphate kinase (EC 2.7.4.6), encoded by 150_2 or 38_19 or 129_66.
- ATP + dCDP ⇌ ADP + dCTP in the cytosol. nucleoside diphosphate kinase (EC 2.7.4.6), encoded by 150_2 or 38_19 or 129_66.
- ATP + dUDP ⇌ ADP + dUTP in the cytosol. nucleoside diphosphate kinase (EC 2.7.4.6), encoded by 150_2 or 38_19 or 129_66.
- H2O + Oxygen + Urate ⇌ 5-Hydroxyisourate + H2O2 in the cytosol. Urate oxidase (EC 1.7.3.3), encoded by 125_4.
- 5-Hydroxyisourate + H2O → 5-Hydroxy-2-oxo-4-ureido-2,5-dihydro-1H-imidazole-5-carboxylate + H in the cytosol. transthyretin-like protein (EC 3.5.2.17), encoded by 115_3 or 125_3 or 137_13.
- Guanosine3'-diphosphate5'-triphosphate + H2O → H + Orthophosphate + Guanosine3',5'-bis(diphosphate) in the cytosol. Guanosine 3'-diphosphate 5'-triphosphate 5'-phosphohydrolase (EC 3.6.1.11, 3.6.1.40), encoded by 67_21 or 128_31.
- Allantoate + H2O ⇌ (-)-Ureidoglycolate + Urea in the cytosol. Allantoate amidinohydrolase (EC 3.5.3.4), no gene assigned.